One subsystem of 1118062.3 (emmamglass/ProbioticsAndWomensHealth), a genome-scale metabolic model of Peptoniphilus obesi ph1: 4 reactions and 3 genes.
The model file names no subsystems; reactions are grouped by the subsystem or pathway that their identifiers have in BiGG, VMH, KEGG or MetaCyc, so a group may be only a fragment of its pathway.
Gene identifiers with a prefix, such as noa:BKM31_32915, appear to be sequence matches in KEGG and can belong to other species.

1. D-Glucoside glucohydrolase, EC 3.2.1.21
   D-Glucoside + H2O <-> D-Glucose + ROH  (cytosol)
   Genes: noa:BKM31_32915

2. Cellobiose Glucohydrolase, EC 3.2.1.21
   CELB + H2O <-> 2 beta-D-Glucose  (cytosol)
   Genes: noa:BKM31_32915

3. 1,4-alpha-D-Glucan:orthophosphate alpha-D-glucosyltransferase, EC 2.4.1.1
   Amylose + Glucose-1-phosphate <-> Starch + Phosphate  (cytosol)
   Genes: let:O77CONTIG1_04657

4. beta-D-Glucose 1-phosphate 1,6-phosphomutase, EC 5.4.2.6
   beta-D-Glucose 1-phosphate <-> beta-D-Glucose 6-phosphate  (cytosol)
   Genes: aarg:Aargi30884_05980

Subsystem: Starch and sucrose metabolism